SRR9206303.asm1 (Gibbons-Lab/2021_microbiome_course_data): Murein Biosynthesis
Organism: an organism or community that the file does not name
8 reactions and 5 genes.
The model file names no subsystems; reactions are grouped by the subsystem or pathway that their identifiers have in BiGG, VMH, KEGG or MetaCyc, so a group may be only a fragment of its pathway.

- 2 Undecaprenyl-diphospho-N-acetylmuramoyl-(N-acetylglucosamine)-L-ala-D-glu-meso-2,6-diaminopimeloyl-D-ala-D-ala [cytosol] => 2 H+ [cytosol] + Two linked disacharide pentapeptide murein units (uncrosslinked, middle of chain) [periplasm] + 2 Undecaprenyl diphosphate [cytosol]. Murein polymerizing transglycosylase, encoded by k141_78_17 or k141_79_78 or k141_83_40 or (k141_78_17 and k141_79_78) or (k141_79_78 and k141_83_40).
- Two linked disacharide pentapeptide murein units (uncrosslinked, middle of chain) => D-Alanine + Two disacharide linked murein units, pentapeptide crosslinked tetrapeptide (A2pm->D-ala) (middle of chain) in the periplasm. Murein crosslinking transpeptidase 1A:(A2pm->D-ala) (periplasm), encoded by k141_62_81 or k141_78_17 or k141_79_79 or (k141_62_81 and k141_78_17).
- H2O + Two disacharide linked murein units, pentapeptide crosslinked tetrapeptide (A2pm->D-ala) (middle of chain) => D-Alanyl-D-alanine + Two disacharide linked murein units, tripeptide crosslinked tetrapeptide (A2pm->D-ala) (middle of chain) in the periplasm. Murein L,D-carboxypeptidase (murein5px4p) (periplasm) (EC 3.4.17.13), no gene assigned.
- Two linked disacharide pentapeptide murein units (uncrosslinked, middle of chain) => D-Alanyl-D-alanine + Two disacharide linked murein units, pentapeptide corsslinked tripeptide (A2pm->A2pm) (middle of chain) in the periplasm. Murein crosslinking transpeptidase 1B:(A2pm->A2pm) (periplasm), encoded by k141_62_81 or k141_78_17 or k141_79_79.
- H2O + Two disacharide linked murein units, pentapeptide corsslinked tripeptide (A2pm->A2pm) (middle of chain) => D-Alanyl-D-alanine + Two disacharide linked murein units, tripeptide crosslinked tripeptide (A2pm->A2pm) (middle of chain) in the periplasm. Murein L,D-carboxypeptidase (murein5px3p) (periplasm) (EC 3.4.17.13), no gene assigned.
- Two linked disacharide pentapeptide murein units (uncrosslinked, middle of chain) [periplasm] + Undecaprenyl-diphospho-N-acetylmuramoyl-(N-acetylglucosamine)-L-ala-D-glu-meso-2,6-diaminopimeloyl-D-ala-D-ala [cytosol] => H+ [cytosol] + Three linked disacharide pentapeptide murein units (uncrosslinked, middle of chain) [periplasm] + Undecaprenyl diphosphate [cytosol]. Murein polymerizing transglycosylase 2 (three linked units), encoded by k141_78_17 or k141_79_78 or k141_83_40 or (k141_78_17 and k141_79_78) or (k141_79_78 and k141_83_40).
- Three linked disacharide pentapeptide murein units (uncrosslinked, middle of chain) => 2 D-Alanine + Three disacharide linked murein units (pentapeptide crosslinked tetrapeptide (A2pm->D-ala) tetrapeptide corsslinked tetrapeptide (A2pm->D-ala)) (middle of chain) in the periplasm. Murein crosslinking transpeptidase 1A:(A2pm->D-ala) (periplasm), encoded by k141_62_81 or k141_78_17 or k141_79_79 or (k141_62_81 and k141_78_17).
- H2O + Three disacharide linked murein units (pentapeptide crosslinked tetrapeptide (A2pm->D-ala) tetrapeptide corsslinked tetrapeptide (A2pm->D-ala)) (middle of chain) => D-Alanine + Three disacharide linked murein units (tetrapeptide crosslinked tetrapeptide (A2pm->D-ala) & tetrapeptide corsslinked tetrapeptide (A2pm->D-ala)) (middle of chain) in the periplasm. Murein D,D-carboxypeptidase (murein5px4px4p) (periplasm) (EC 3.4.16.4), no gene assigned.